One subsystem of 2702.299 (emmamglass/Gardnerella_Pangenome), a genome-scale metabolic model of Gardnerella vaginalis: 5 reactions and 3 genes.
The model file names no subsystems; reactions are grouped by the subsystem or pathway that their identifiers have in BiGG, VMH, KEGG or MetaCyc, so a group may be only a fragment of its pathway.
Gene identifiers with a prefix, such as lkf:DNL43_02165, appear to be sequence matches in KEGG and can belong to other species.

reaction | equation | compartment | EC | gene rule | PMID
Cortol:NAD+ oxidoreductase | Cortol + NAD ⇌ Urocortisol + NADH + H+ | cytosol | 1.1.1.53 | lkf:DNL43_02165 or lbr:LVIS_0166 | -
Cortolone:NAD+ oxidoreductase | Cortolone + NAD ⇌ Urocortisone + NADH + H+ | cytosol | 1.1.1.53 | lkf:DNL43_02165 or lbr:LVIS_0166 | -
3Alpha,20Alpha,21-Trihydroxy-5Beta-Pregnane-11-One:Nad+ Oxidoreductase | 3alpha,20alpha,21-Trihydroxy-5beta-pregnane-11-one + NAD ⇌ 5beta-Pregnane-3alpha,21-diol-11,20-dione + NADH + H+ | cytosol | 1.1.1.53 | lkf:DNL43_02165 or lbr:LVIS_0166 | -
Pregnanediol:NAD+ oxidoreductase | Diol + NAD ⇌ 3alpha-Hydroxy-5beta-pregnane-20-one + NADH + H+ | cytosol | 1.1.1.53 | lkf:DNL43_02165 or lbr:LVIS_0166 | -
Estrone 3-sulfate sulfohydrolase | Estrone 3-sulfate + H2O → Estrone + Sulfate + H+ | cytosol | 3.1.6.1, 3.1.6.2 | vir:X953_15095 | -

Subsystem: Steroid hormone biosynthesis